2-Acyl-sn-glycero-3-phosphoglycerol (N-C18:1) metabolism (SMP0695316)

Organism: Oxalobacter formigenes OXCC13
Category: Metabolite Pathway / Metabolic
Propagated by homology from SMP0653543

Summary:
The metabolism of 1-Acyl-sn-glycero-3-phosphoethanolamine compounds represents a tightly coordinated sequence of biosynthetic and degradative processes that connect lipid metabolism with central carbon pathways such as glycolysis. The pathway typically begins with the formation of glycerol 3-phosphate, generated through the NADPH-dependent reduction of dihydroxyacetone phosphate (DHAP) by glycerol-3-phosphate dehydrogenase, linking the lipid pathway to glycolytic intermediates. This glycerol 3-phosphate then serves as a foundational scaffold for phospholipid biosynthesis. In the first acylation step, glycerol-3-phosphate acyltransferase transfers an acyl group from a corresponding acyl-CoA (such as lauroyl-, myristoyl-, or palmitoyl-CoA) to the sn-1 position, producing a lysophosphatidic acid (LysoPA) species. A second acyl chain, typically unsaturated, is added at the sn-2 position by 1-acylglycerol-3-phosphate O-acyltransferase, forming a fully acylated phosphatidic acid (PA). This PA is then activated by CDP-diglyceride synthetase using cytidine triphosphate (CTP) to yield CDP-diacylglycerol (CDP-DG), a key intermediate in the biosynthesis of phospholipids. Through the action of phosphatidylserine synthase, L-serine is incorporated to form phosphatidylserine (PS), which is subsequently decarboxylated by phosphatidylserine decarboxylase to produce phosphatidylethanolamine (PE). This PE can then undergo N-acylation of its ethanolamine headgroup, catalyzed by phospholipase A1, which transfers an additional acyl group (often saturated) from an acyl-CoA to form 1-Acyl-sn-glycero-3-phosphoethanolamine (N-acyl-PE). At this point, the N-acyl-PE molecule may function as a membrane-associated signaling or structural lipid. However, it can also be routed back into central metabolism. Glycerophosphoryl diester phosphodiesterase hydrolyzes the compound to yield 1-acyl-sn-glycerol 3-phosphate, ethanolamine, and a proton. The liberated ethanolamine is further catabolized by ethanolamine ammonia-lyase, which converts it into acetaldehyde and ammonia. Acetaldehyde is then oxidized by acetaldehyde dehydrogenase in the presence of NAD⁺ and Coenzyme A to form acetyl-CoA, a core metabolic intermediate that feeds directly into the TCA cycle or glycolysis via the acetyl-CoA.